Path2Models BMID000000141430: Pentose and glucuronate interconversions
Organism: Natronomonas pharaonis (strain ATCC 35678 / DSM 2160)
2 reactions and 5 genes.
The model assigns no subsystems; reactions are grouped by the KEGG pathway of their KEGG reaction, so a group may be only a fragment of its pathway. Arrows are two-way because the pipeline did not curate directions.

1. UDP-glucose:NAD+ 6-oxidoreductase (MNXR24865_i), EC 1.1.1.22
   H2O + UDP-D-glucose(2-) + 2 NAD(+) ⇌ 3 H(+) + 2 NADH(2-) + UDP-alpha-D-glucuronate(3-)  (intracellular)
   Genes: NP_RS05730 [NP2322A] or NP_RS11510 [NP4668A] or MetaCyc_GJX0_1179_MONOMER or MetaCyc_GJX0_2367_MONOMER
   KEGG R00286

2. 2,5-dioxopentanoate:NADP+ 5-oxidoreductase (MNXR5727_i), EC 1.2.1.-, 1.2.1.26, 1.2.1.3
   H2O + NADP(+) + 2,5-dioxopentanoate ⇌ 2 H(+) + 2-oxoglutarate + NADPH  (intracellular)
   Genes: NP_RS07465 [NP3020A]
   KEGG R00264